AGORA2 Acinetobacter baumannii AB TG2026: Phenylalanine metabolism
Organism: Acinetobacter baumannii AB TG2026
18 reactions and 26 genes.

reaction | equation | compartment | EC | gene rule | PMID
DDPA: 3-deoxy-D-arabino-heptulosonate 7-phosphate synthetase | D-Erythrose 4-phosphate + H2O + Phosphoenolpyruvate → 2-Dehydro-3-deoxy-D-arabino-heptonate 7-phosphate + phosphate | cytosol | 4.1.2.15 | unknown genes and (B774_RS0111540 or B774_RS0105870) | -
DHQS: 3-dehydroquinate synthase | 2-Dehydro-3-deoxy-D-arabino-heptonate 7-phosphate → 3-Dehydroquinate + phosphate | cytosol | 4.2.3.4 | B774_RS0117965 | -
DHQTi: 3-dehydroquinate dehydratase, irreversible | 3-Dehydroquinate → 3-Dehydroshikimate + H2O | cytosol | 4.2.1.10 | B774_RS0114695 or B774_RS0121025 | -
DHSKDH: 3-Dehydroshikimate hydro-lyase | 3-Dehydroshikimate → Protocatechuate + H2O | cytosol | 4.2.1.118 | B774_RS0114690 | -
SHK3Dr: shikimate dehydrogenase | 3-Dehydroshikimate + H+ + NADPH ⇌ NADP+ + Shikimate | cytosol | 1.1.1.25 | B774_RS0100355 | -
SHKK: shikimate kinase | ATP + Shikimate → ADP + H+ + Shikimate 5-phosphate | cytosol | 2.7.1.71 | 1221277.3.3198_1.peg | -
PSCVT: 3-phosphoshikimate 1-carboxyvinyltransferase | Phosphoenolpyruvate + Shikimate 5-phosphate ⇌ 5-O-(1-Carboxyvinyl)-3-phosphoshikimate + phosphate | cytosol | 2.5.1.19 | 1221277.3.2861_23_6.peg | -
CHORS: chorismate synthase | 5-O-(1-Carboxyvinyl)-3-phosphoshikimate → chorismate + phosphate | cytosol | 4.2.3.5 | 1221277.3.2108_9.peg | -
CHORM: chorismate mutase | chorismate → Prephenate | cytosol | 5.4.99.5 | 1221277.3.1796_10_23.peg or 1221277.3.2862_10_13.peg | -
LARGNAT: L-arogenate:2-oxoglutarate aminotransferase | L-Arogenate + Oxaloacetate ⇌ L-aspartate + Prephenate | cytosol | 2.6.1.57 | 1221277.3.1439_16.peg or 1221277.3.1892_21.peg or 1221277.3.1907_21.peg or 1221277.3.2881_21.peg or 1221277.3.295_21.peg or 1221277.3.3062_21.peg or 1221277.3.3624_21.peg or 1221277.3.3670_21.peg or 1221277.3.743_20.peg | -
PPNDH: prephenate dehydratase | H+ + Prephenate → CO2 + H2O + keto-phenylpyruvate | cytosol | 4.2.1.51 | 1221277.3.2862_10_13.peg | -
PHETA1: Phenylalanine Transaminase | 2-Oxoglutarate + L-phenylalanine ⇌ L-glutamate + keto-phenylpyruvate | cytosol | 2.6.1.1, 2.6.1.42, 2.6.1.5, 2.6.1.57, 2.6.1.58, 2.6.1.9 | 1221277.3.1439_16.peg or 1221277.3.1892_21.peg or 1221277.3.1907_21.peg or 1221277.3.2881_21.peg or 1221277.3.295_21.peg or 1221277.3.3062_21.peg or 1221277.3.3624_21.peg or 1221277.3.3670_21.peg or 1221277.3.743_20.peg | -
PPOR: Phenylpyruvate:Oxygen Oxidoreductase (Hydroxylating, Decarboxylating) | O2 + keto-phenylpyruvate → 2-Hydroxyphenylacetate + CO2 | cytosol | 1.13.11.27 | B774_RS0120400 | -
QUIDH: Quinate:pyrroloquinoline-quinone 5-oxidoreductase | Pyrroloquinoline-quinone + Quinate → 3-Dehydroquinate + Reduced pyrroloquinoline-quinone | cytosol | 1.1.99.25 | B774_RS0114680 or B774_RS0103560 | -
r0545: Phenylacetaldehyde:NAD+ Oxidoreductase Phenylalanine Metabolism Styrene Degradation | H2O + NAD+ + phenylacetaldehyde → 2 H+ + NADH + phenylacetate | cytosol | 1.2.1.5 | B774_RS0114545 | -
PACCOAL: Phenylacetate Coenzyme A Ligase | ATP + CoA + phenylacetate → AMP + phenylacetyl-CoA(4-) + Diphosphate | cytosol | 6.2.1.30 | B774_RS0119770 | -
PHACOAO: predicted multicomponent oxygenase/reductase subunit for phenylacetic acid degradation | H2O + O2 + phenylacetyl-CoA(4-) → cis-dihydrodiol derivative of phenylacetyl-CoA | cytosol | 1.14.13.149 | - | -
KACOAT2: Beta-ketoadipyl-CoA thiolase | CoA + cis-dihydrodiol derivative of phenylacetyl-CoA + H2O → Acetyl-CoA + 3-hydroxyadipyl-CoA | cytosol | 2.3.1.16 | - | -

Genes: 1221277.3.1796_10_23.peg, 1221277.3.2862_10_13.peg, 1221277.3.2108_9.peg, B774_RS0111540, B774_RS0105870, B774_RS0117965, B774_RS0114695, B774_RS0121025, B774_RS0114690, 1221277.3.1439_16.peg, 1221277.3.1892_21.peg, 1221277.3.1907_21.peg, 1221277.3.2881_21.peg, 1221277.3.295_21.peg, 1221277.3.3062_21.peg, 1221277.3.3624_21.peg, 1221277.3.3670_21.peg, 1221277.3.743_20.peg, B774_RS0119770, B774_RS0120400, 1221277.3.2861_23_6.peg, B774_RS0114680, B774_RS0103560, B774_RS0100355, 1221277.3.3198_1.peg, B774_RS0114545